One subsystem of AGORA2 Salmonella enterica subsp enterica serovar Anatum str 06 0532, a genome-scale metabolic model of Salmonella enterica subsp enterica serovar Anatum str 06 0532, version 2.01: 38 reactions and 59 genes.

- H2O + Salicin 6-phosphate => 2-(Hydroxymethyl)phenol + D-Glucose 6-phosphate in the cytosol. 6-phospho-beta-glucosidase (EC 3.2.1.86), encoded by L089_RS0121855 or WP_000078778.1 or WP_001230140.1.
- D-Glucose 6-phosphate <=> beta-D-glucose 6-phosphate in the cytosol. alpha-D-Glucose 6-phosphate ketol-isomerase (EC 5.3.1.9), encoded by L089_RS0105795 or WP_000790028.1.
- beta-D-glucose 6-phosphate <=> D-Fructose 6-phosphate in the cytosol. beta-D-Glucose 6-phosphate ketol-isomerase (EC 5.3.1.9), encoded by WP_000790028.1 or L089_RS0105795.
- ATP + D-Fructose 6-phosphate => ADP + D-Fructose 1,6-bisphosphate + H+ in the cytosol. Phosphofructokinase (EC 2.7.1.11), encoded by 1328326.3.346_22.peg or 1328326.3.3931_23.peg.
- D-Fructose 1,6-bisphosphate <=> Dihydroxyacetone phosphate + Glyceraldehyde 3-phosphate in the cytosol. Fructose-Bisphosphate Aldolase (EC 4.1.2.13), encoded by 1328326.3.2139_5.peg or 1328326.3.4420_5.peg or 1328326.3.618_4.peg.
- Dihydroxyacetone phosphate <=> Glyceraldehyde 3-phosphate in the cytosol. Triose-Phosphate Isomerase (EC 5.3.1.1), encoded by 1328326.3.366_45.peg.
- Glyceraldehyde 3-phosphate + NAD+ + phosphate <=> 3-Phospho-D-glyceroyl phosphate + H+ + NADH in the cytosol. Glyceraldehyde-3-Phosphate Dehydrogenase (EC 1.2.1.12, 1.2.1.59), no gene assigned.
- 3-Phospho-D-glyceroyl phosphate + H2O => 3-Phospho-D-glycerate + H+ + phosphate in the cytosol. Acylphosphatase (EC 3.6.1.7), encoded by L089_RS0118260.
- 3-Phospho-D-glycerate + ATP <=> 3-Phospho-D-glyceroyl phosphate + ADP in the cytosol. Phosphoglycerate Kinase (EC 2.7.2.3), encoded by 1328326.3.4421_30.peg.
- 3-Phospho-D-glyceroyl phosphate <=> 2,3-bisphosphonato-D-glycerate(5-) + H+ in the cytosol. Diphosphoglyceromutase (EC 5.4.2.4), encoded by WP_023244039.1 or L089_RS0102830 or L089_RS0102910.
- Glyceraldehyde 3-phosphate + NADP+ + phosphate <=> 3-Phospho-D-glyceroyl phosphate + H+ + NADPH in the cytosol. D-Glyceraldehyde-3-phosphate:NADP+ oxidoreductase(phosphorylating) (EC 1.2.1.13, 1.2.1.59), encoded by 1328326.3.952_12.peg.
- D-Glycerate 2-phosphate <=> 3-Phospho-D-glycerate in the cytosol. Phosphoglycerate Mutase (EC 5.4.2.1, 5.4.2.11, 5.4.2.12), encoded by 1328326.3.2223_34.peg or 1328326.3.2825_33.peg or 1328326.3.884_33.peg.
- D-Fructose 1,6-bisphosphate + H2O => D-Fructose 6-phosphate + phosphate in the cytosol. Fructose-Bisphosphatase (EC 3.1.3.11), encoded by 1328326.3.1057_8.peg or 1328326.3.370_10.peg.
- D-Glucose 6-phosphate <=> D-Fructose 6-phosphate in the cytosol. Glucose-6-Phosphate Isomerase (EC 5.3.1.9), encoded by 1328326.3.1161_27.peg.
- D-Glucose 1-phosphate <=> D-Glucose 6-phosphate in the cytosol. Phosphoglucomutase (EC 5.4.2.2, 5.4.2.5, 5.4.2.8), no gene assigned.
- H2O + Salicin 6-phosphate => 2-(Hydroxymethyl)phenol + beta-D-glucose 6-phosphate in the cytosol. Salicin 6 phosphate glucohydrolase (EC 3.2.1.86), encoded by (WP_000078778.1 or WP_001230140.1 or L089_RS0121855) or (L089_RS0121855 or WP_001230140.1 or WP_000078778.1).
- Arbutin 6-phosphate + H2O => D-Glucose 6-phosphate + Hydroquinone in the cytosol. Arbutin 6-phosphate glucohydrolase (EC 3.2.1.86), encoded by WP_000078778.1 or WP_001230140.1 or L089_RS0121855.
- Arbutin 6-phosphate + H2O => beta-D-glucose 6-phosphate + Hydroquinone in the cytosol. Arbutin 6-phosphate glucohydrolase (EC 3.2.1.86), encoded by (L089_RS0121855 or WP_001230140.1 or WP_000078778.1) or (WP_001230140.1 or WP_000078778.1 or L089_RS0121855).
- Ethanol + NAD+ <=> Acetaldehyde + H+ + NADH in the cytosol. alcohol dehydrogenase (ethanol) (EC 1.1.1.1, 1.1.1.71), encoded by (WP_000152557.1 or L089_RS0117540 or L089_RS0116590 or WP_000864924.1 or L089_RS0105025) or (L089_RS0117540 or L089_RS0116590 or WP_000864924.1 or L089_RS0105025 or WP_000152557.1).
- Acetaldehyde + H2O + NAD+ => Acetate + 2 H+ + NADH in the cytosol. Aldehyde Dehydrogenase (Acetaldehyde, NAD) (EC 1.2.1.3, 1.2.1.5), encoded by WP_000153505.1 or L089_RS0122255 or WP_000183988.1 or WP_024155387.1.
- Acetate + ATP + CoA => Acetyl-CoA + AMP + Diphosphate in the cytosol. Acetyl Coenzyme A Synthetase (EC 6.2.1.1), encoded by L089_RS0100880 or WP_000083877.1.
- S-Acetyldihydrolipoamide + CoA <=> Acetyl-CoA + dihydrolipoamide in the cytosol. pyruvate dehydrogenase (dihydrolipoamide) reversible (EC 2.3.1.12), encoded by L089_RS0108335.
- dihydrolipoamide + NAD+ => H+ + lipoamide + NADH in the cytosol. pyruvate dehydrogenase (dihydrolipoamide dehydrogenase) (EC 1.8.1.4), encoded by L089_RS0110320.
- Acetaldehyde + Thiamine diphosphate <=> Hydroxy ethyl Thiamin diphosphate in the cytosol. Thiamin diphosphate carboxylase, encoded by L089_RS0106635 or L089_RS0106635.
- D-Glyceraldehyde + H2O + NAD+ => D-glycerate + 2 H+ + NADH in the cytosol. aldehyde dehydrogenase D glyceraldehyde NAD, encoded by WP_024155387.1 or WP_000183988.1 or L089_RS0122255 or WP_000153505.1.
- 6-Phospho-beta-D-glucosyl-(1,4)-D-glucose + H2O => D-Glucose 6-phosphate + D-glucose in the cytosol. 6-phospho-beta-glucosidase (EC 3.2.1.86), encoded by (L089_RS0121855 or WP_000078778.1 or WP_001230140.1) or (L089_RS0121855 or WP_001230140.1 or WP_000078778.1).
- beta D-glucose <=> D-glucose in the cytosol. aldose 1-epimerase (glucose), reversible (EC 5.1.3.3), encoded by (L089_RS0114090 or WP_023244216.1) or L089_RS0114105.
- ATP + D-glucose => ADP + D-Glucose 6-phosphate + H+ in the cytosol. Hexokinase (D-Glucose:ATP) (EC 2.7.1.1, 2.7.1.2), encoded by WP_000170376.1 or L089_RS0106645.
- D-Glycerate 2-phosphate <=> H2O + Phosphoenolpyruvate in the cytosol. Enolase (EC 4.2.1.11), encoded by 1328326.3.4291_3.peg.
- ADP + H+ + Phosphoenolpyruvate => ATP + Pyruvate in the cytosol. Pyruvate Kinase (EC 2.7.1.40), encoded by 1328326.3.3175_36.peg or 1328326.3.3983_36.peg.
- L-lactate + NAD+ <=> H+ + NADH + Pyruvate in the cytosol. L-Lactate Dehydrogenase (EC 1.1.1.27), encoded by L089_RS0111215 or L089_RS0111215.
- ATP + H2O + Pyruvate => AMP + 2 H+ + Phosphoenolpyruvate + phosphate in the cytosol. phosphoenolpyruvate synthase (EC 2.7.9.2), encoded by WP_000069340.1 or L089_RS0119670.
- ATP + D-Fructose 1-phosphate => ADP + D-Fructose 1,6-bisphosphate + H+ in the cytosol. fructose-1-phosphate kinase (EC 2.7.1.56), encoded by (unknown gene and (WP_000091249.1 or L089_RS0103420)) or (L089_RS0114095 or WP_001049365.1).
- D-Glucose 1-phosphate + H2O => D-glucose + phosphate in the cytosol. Glucose-1-phosphatase, irreversible, encoded by WP_000965695.1 or L089_RS0118435.
- ATP + D-Glucose 1-phosphate + H+ => ADP alpha-D-glucoside(2-) + Diphosphate in the cytosol. glucose-1-phosphate adenylyltransferase (EC 2.7.7.27), encoded by unknown gene and (WP_000253994.1 or L089_RS0112000).
- ATP + beta D-glucose => ADP + beta-D-glucose 6-phosphate + H+ in the cytosol. ATPD-glucose 6-phosphotransferase (EC 2.7.1.1), encoded by WP_000170376.1 or L089_RS0106645.
- 3-Phospho-D-erythronate <=> H2O + Phosphoenol-4-deoxy-3-tetrulosonate in the cytosol. 3-Phospho-D-erythronate hydro-lyase, encoded by L089_RS0107140 or WP_001255561.1.
- ATP + D-Tagatose 6-phosphate => ADP + H+ + D-Tagatose 1,6-biphosphate in the cytosol. Phosphofructokinase (EC 2.7.1.11), encoded by (unknown gene and (WP_000091249.1 or L089_RS0103420)) or L089_RS0101780 or (WP_001049365.1 or L089_RS0114095).

Subsystem: Glycolysis/gluconeogenesis